One subsystem of 40520.94 (emmamglass/ProbioticsAndWomensHealth), a genome-scale metabolic model of Blautia obeum: 13 reactions and 22 genes.
The model file names no subsystems; reactions are grouped by the subsystem or pathway that their identifiers have in BiGG, VMH, KEGG or MetaCyc, so a group may be only a fragment of its pathway.
The model names genes by KEGG entries, such as mtuh:I917_06110. These are probably homologs, not this organism's own genes.

1. Molybdenum Cofactor Biosynthesis Protein 1, EC 4.1.99.18
   H2O + GTP -> 8-amino-2,12,12-trihydroxy-4,4a,5a,6,9,10,11,11a,12,12a-decahydro-[1,3,2]dioxaphosphinino[4',5':5,6]pyrano[3,2-g]pteridine 2-oxide + PPi + H+  (cytosol)
   Genes: mtuh:I917_06110 or hcv:FTV88_2809 or cchv:BTM20_07690 or tphg:FUT81_11845 or pace:A6070_02180 or rob:CK5_01190 or cia:BEN51_07215 or psor:RSJ16_11110 or cpaf:C6V80_03215 or blh:BaLi_c39300 or mpi:Mpet_1280

2. Gtp 8,9-Hydrolase, EC 3.5.4.16
   H2O + GTP -> Formamidopyrimidine nucleoside triphosphate + H+  (cytosol)
   Genes: rob:CK5_23160 or fva:FV113G1_34140

3. Formamidopyrimidine Nucleoside Triphosphate Amidohydrolase, EC 3.5.4.16
   H2O + Formamidopyrimidine nucleoside triphosphate <-> 2,5-Diaminopyrimidine nucleoside triphosphate + Formate + H+  (cytosol)
   Genes: rob:CK5_23160 or fva:FV113G1_34140

4. 2,5-Diaminopyrimidine Nucleoside Triphosphate Mutase, EC 3.5.4.16
   2,5-Diaminopyrimidine nucleoside triphosphate <-> 2,5-Diamino-6-(5'-triphosphoryl-3',4'-trihydroxy-2'-oxopentyl)- amino-4-oxopyrimidine  (cytosol)
   Genes: rob:CK5_23160 or fva:FV113G1_34140

5. 2-Amino-4-Hydroxy-6-(Erythro-1,2,3-Trihydroxypropyl) Dihydropteridine Triphosphate Hydrolase, EC 3.5.4.16
   2,5-Diamino-6-(5'-triphosphoryl-3',4'-trihydroxy-2'-oxopentyl)- amino-4-oxopyrimidine -> H2O + 7,8-Dihydroneopterin 3'-triphosphate  (cytosol)
   Genes: rob:CK5_23160 or fva:FV113G1_34140

6. 2-Amino-4-Hydroxy-6-(Erythro-1,2,3-Trihydroxypropyl) Dihydropteridine Triphosphate Phosphohydrolase (Alkaline Optimum), EC 3.1.3.1
   7,8-Dihydroneopterin 3'-triphosphate + 3 H2O -> Dihydroneopterin + 3 Phosphate + 2 H+  (cytosol)
   Genes: pmo:Pmob_1448

7. Dihydroneopterin Aldolase, EC 4.1.2.25
   Dihydroneopterin <-> Glycolaldehyde + 6-hydroxymethyl dihydropterin  (cytosol)
   Genes: blab:EYS05_15345

8. 2-amino-4-hydroxy-6-hydroxymethyldihydropteridine diphosphokinase, EC 2.7.6.3
   6-hydroxymethyl dihydropterin + ATP <-> 2-Amino-4-hydroxy-6-hydroxymethyl-7-8-dihydropteridinediphosphate + AMP + 2 H+  (cytosol)
   Genes: blab:EYS05_15345

9. (2-amino-4-hydroxy-7,8-dihydropteridin-6-yl)methyl-diphosphate:4-aminobenzoate 2-amino-4-hydroxydihydropteridine-6-methenyltransferase, EC 2.5.1.15
   ABEE + 2-Amino-4-hydroxy-6-hydroxymethyl-7-8-dihydropteridinediphosphate -> PPi + Dihydropteroate  (cytosol)
   Genes: rob:CK5_23140

10. 7,8-dihydrofolate synthetase, EC 6.3.2.12, 6.3.2.17
   Dihydropteroate + ATP + L-Glutamate -> ADP + Phosphate + H+ + Dihydrofolate  (cytosol)
   Genes: rob:CK5_20390 or rob:CK5_29960

11. 2-Amino-4-hydroxy-6-hydroxymethyl-7,8-dihydropteridine:4-, EC 2.5.1.15
   ABEE + 6-hydroxymethyl dihydropterin <-> H2O + Dihydropteroate  (cytosol)
   Genes: rob:CK5_23140

12. Aminodeoxychorismate Synthase, EC 2.6.1.85
   L-Glutamine + Chorismate <-> L-Glutamate + ADC  (cytosol)
   Genes: roa:Pd630_LPD03332 or rob:CK5_23180 or hco:LOKO_02855

13. Aminodeoxychorismate Lyase, EC 4.1.3.38
   ADC -> ABEE + Pyruvate + H+  (cytosol)
   Genes: rob:CK5_23190

Genes: pmo:Pmob_1448, mtuh:I917_06110, hcv:FTV88_2809, cchv:BTM20_07690, tphg:FUT81_11845, pace:A6070_02180, rob:CK5_01190, cia:BEN51_07215, psor:RSJ16_11110, cpaf:C6V80_03215, blh:BaLi_c39300, mpi:Mpet_1280, rob:CK5_23160, fva:FV113G1_34140, blab:EYS05_15345, rob:CK5_20390, rob:CK5_29960, rob:CK5_23190, roa:Pd630_LPD03332, rob:CK5_23180, hco:LOKO_02855, rob:CK5_23140

Subsystem: Folate biosynthesis